A KEGG organism pathway
Organism: Aequorivita ciconiae (Prokaryotes > Bacteria > Bacteroidota > Aequorivita)
The steps and any description are KEGG's general ones. This genome's genes are matched to them by orthology.

[Reaction sequence 1]
1. Acetyl-[acyl-carrier protein] + Malonyl-[acyl-carrier protein] => Acetoacetyl-[acp]. Acetyl-[acyl-carrier protein] + Malonyl-[acyl-carrier protein] <=> Acetoacetyl-[acp] + CO2 + Acyl-carrier protein (R04355, EC 2.3.1.179). Catalysed by 3-oxoacyl-[acyl-carrier-protein] synthase II: fabF (EI546_12145).
2. Acetoacetyl-[acp] => (3R)-3-Hydroxybutanoyl-[acyl-carrier protein]. (3R)-3-Hydroxybutanoyl-[acyl-carrier protein] + NADP+ <=> Acetoacetyl-[acp] + NADPH + H+ (R04533, EC 1.1.1.100). Catalysed by 3-oxoacyl-[acyl-carrier protein] reductase: fabG (EI546_02225), EI546_04650.
3. (3R)-3-Hydroxybutanoyl-[acyl-carrier protein] => But-2-enoyl-[acyl-carrier protein]. (3R)-3-Hydroxybutanoyl-[acyl-carrier protein] <=> But-2-enoyl-[acyl-carrier protein] + H2O (R04428, EC 4.2.1.59). Catalysed by UDP-3-O-[3-hydroxymyristoyl] N-acetylglucosamine deacetylase / 3-hydroxyacyl-[acyl-carrier-protein] dehydratase: EI546_02255.
4. But-2-enoyl-[acyl-carrier protein] => Butyryl-[acp]. Butyryl-[acp] + NAD+ <=> But-2-enoyl-[acyl-carrier protein] + NADH + H+ (R04429, EC 1.3.1.9). Catalysed by enoyl-[acyl-carrier protein] reductase I: EI546_02405; enoyl-[acyl-carrier protein] reductase II: EI546_00180. Alternatively: Butyryl-[acp] + NADP+ <=> But-2-enoyl-[acyl-carrier protein] + NADPH + H+ (R04430, EC 1.3.1.10). Catalysed by enoyl-[acyl-carrier protein] reductase I: EI546_02405.
5. Butyryl-[acp] + Malonyl-[acyl-carrier protein] => 3-Oxohexanoyl-[acp]. Butyryl-[acp] + Malonyl-[acyl-carrier protein] <=> 3-Oxohexanoyl-[acp] + CO2 + Acyl-carrier protein (R04952, EC 2.3.1.179). Catalysed by 3-oxoacyl-[acyl-carrier-protein] synthase II: fabF.
6. 3-Oxohexanoyl-[acp] => (3R)-3-Hydroxyhexanoyl-[acyl-carrier protein]. (3R)-3-Hydroxyhexanoyl-[acyl-carrier protein] + NADP+ <=> 3-Oxohexanoyl-[acp] + NADPH + H+ (R04953, EC 1.1.1.100). Catalysed by 3-oxoacyl-[acyl-carrier protein] reductase: fabG, EI546_04650.
7. (3R)-3-Hydroxyhexanoyl-[acyl-carrier protein] => trans-Hex-2-enoyl-[acp]. (3R)-3-Hydroxyhexanoyl-[acyl-carrier protein] <=> trans-Hex-2-enoyl-[acp] + H2O (R04954, EC 4.2.1.59). Catalysed by UDP-3-O-[3-hydroxymyristoyl] N-acetylglucosamine deacetylase / 3-hydroxyacyl-[acyl-carrier-protein] dehydratase: EI546_02255.
8. trans-Hex-2-enoyl-[acp] => Hexanoyl-[acp]. Hexanoyl-[acp] + NAD+ <=> trans-Hex-2-enoyl-[acp] + NADH + H+ (R04955, EC 1.3.1.9). Catalysed by enoyl-[acyl-carrier protein] reductase I: EI546_02405; enoyl-[acyl-carrier protein] reductase II: EI546_00180. Alternatively: Hexanoyl-[acp] + NADP+ <=> trans-Hex-2-enoyl-[acp] + NADPH + H+ (R04956, EC 1.3.1.10). Catalysed by enoyl-[acyl-carrier protein] reductase I: EI546_02405.
9. Hexanoyl-[acp] + Malonyl-[acyl-carrier protein] => 3-Oxooctanoyl-[acp]. Hexanoyl-[acp] + Malonyl-[acyl-carrier protein] <=> 3-Oxooctanoyl-[acp] + CO2 + Acyl-carrier protein (R04957, EC 2.3.1.179). Catalysed by 3-oxoacyl-[acyl-carrier-protein] synthase II: fabF.
10. 3-Oxooctanoyl-[acp] => (3R)-3-Hydroxyoctanoyl-[acyl-carrier protein]. (3R)-3-Hydroxyoctanoyl-[acyl-carrier protein] + NADP+ <=> 3-Oxooctanoyl-[acp] + NADPH + H+ (R04536, EC 1.1.1.100). Catalysed by 3-oxoacyl-[acyl-carrier protein] reductase: fabG, EI546_04650.
11. (3R)-3-Hydroxyoctanoyl-[acyl-carrier protein] => trans-Oct-2-enoyl-[acp]. (3R)-3-Hydroxyoctanoyl-[acyl-carrier protein] <=> trans-Oct-2-enoyl-[acp] + H2O (R04537, EC 4.2.1.59). Catalysed by UDP-3-O-[3-hydroxymyristoyl] N-acetylglucosamine deacetylase / 3-hydroxyacyl-[acyl-carrier-protein] dehydratase: EI546_02255.
12. trans-Oct-2-enoyl-[acp] => Octanoyl-[acp]. Octanoyl-[acp] + NAD+ <=> trans-Oct-2-enoyl-[acp] + NADH + H+ (R04958, EC 1.3.1.9). Catalysed by enoyl-[acyl-carrier protein] reductase I: EI546_02405; enoyl-[acyl-carrier protein] reductase II: EI546_00180. Alternatively: Octanoyl-[acp] + NADP+ <=> trans-Oct-2-enoyl-[acp] + NADPH + H+ (R04959, EC 1.3.1.10). Catalysed by enoyl-[acyl-carrier protein] reductase I: EI546_02405.
13. Octanoyl-[acp] + Malonyl-[acyl-carrier protein] => 3-Oxodecanoyl-[acp]. Octanoyl-[acp] + Malonyl-[acyl-carrier protein] <=> 3-Oxodecanoyl-[acp] + CO2 + Acyl-carrier protein (R04960, EC 2.3.1.179). Catalysed by 3-oxoacyl-[acyl-carrier-protein] synthase II: fabF.
14. 3-Oxodecanoyl-[acp] => (3R)-3-Hydroxydecanoyl-[acyl-carrier protein]. (3R)-3-Hydroxydecanoyl-[acyl-carrier protein] + NADP+ <=> 3-Oxodecanoyl-[acp] + NADPH (R04534, EC 1.1.1.100). Catalysed by 3-oxoacyl-[acyl-carrier protein] reductase: fabG, EI546_04650.
15. (3R)-3-Hydroxydecanoyl-[acyl-carrier protein] => trans-Dec-2-enoyl-[acp]. (3R)-3-Hydroxydecanoyl-[acyl-carrier protein] <=> trans-Dec-2-enoyl-[acp] + H2O (R04535, EC 4.2.1.59). Catalysed by UDP-3-O-[3-hydroxymyristoyl] N-acetylglucosamine deacetylase / 3-hydroxyacyl-[acyl-carrier-protein] dehydratase: EI546_02255.
16. trans-Dec-2-enoyl-[acp] => Decanoyl-[acp]. Decanoyl-[acp] + NAD+ <=> trans-Dec-2-enoyl-[acp] + NADH + H+ (R04961, EC 1.3.1.9). Catalysed by enoyl-[acyl-carrier protein] reductase I: EI546_02405; enoyl-[acyl-carrier protein] reductase II: EI546_00180. Alternatively: Decanoyl-[acp] + NADP+ <=> trans-Dec-2-enoyl-[acp] + NADPH + H+ (R04962, EC 1.3.1.10). Catalysed by enoyl-[acyl-carrier protein] reductase I: EI546_02405.
17. Decanoyl-[acp] + Malonyl-[acyl-carrier protein] => 3-Oxododecanoyl-[acp]. Decanoyl-[acp] + Malonyl-[acyl-carrier protein] <=> 3-Oxododecanoyl-[acp] + CO2 + Acyl-carrier protein (R04963, EC 2.3.1.179). Catalysed by 3-oxoacyl-[acyl-carrier-protein] synthase II: fabF.
18. 3-Oxododecanoyl-[acp] => (3R)-3-Hydroxydodecanoyl-[acyl-carrier protein]. (3R)-3-Hydroxydodecanoyl-[acyl-carrier protein] + NADP+ <=> 3-Oxododecanoyl-[acp] + NADPH + H+ (R04964, EC 1.1.1.100). Catalysed by 3-oxoacyl-[acyl-carrier protein] reductase: fabG, EI546_04650.
19. (3R)-3-Hydroxydodecanoyl-[acyl-carrier protein] => trans-Dodec-2-enoyl-[acp]. (3R)-3-Hydroxydodecanoyl-[acyl-carrier protein] <=> trans-Dodec-2-enoyl-[acp] + H2O (R04965, EC 4.2.1.59). Catalysed by UDP-3-O-[3-hydroxymyristoyl] N-acetylglucosamine deacetylase / 3-hydroxyacyl-[acyl-carrier-protein] dehydratase: EI546_02255.
20. trans-Dodec-2-enoyl-[acp] => Dodecanoyl-[acyl-carrier protein]. Dodecanoyl-[acyl-carrier protein] + NAD+ <=> trans-Dodec-2-enoyl-[acp] + NADH + H+ (R04724, EC 1.3.1.9). Catalysed by enoyl-[acyl-carrier protein] reductase I: EI546_02405; enoyl-[acyl-carrier protein] reductase II: EI546_00180. Alternatively: Dodecanoyl-[acyl-carrier protein] + NADP+ <=> trans-Dodec-2-enoyl-[acp] + NADPH + H+ (R04725, EC 1.3.1.10). Catalysed by enoyl-[acyl-carrier protein] reductase I: EI546_02405.
21. Dodecanoyl-[acyl-carrier protein] + Malonyl-[acyl-carrier protein] => 3-Oxotetradecanoyl-[acp]. Dodecanoyl-[acyl-carrier protein] + Malonyl-[acyl-carrier protein] <=> 3-Oxotetradecanoyl-[acp] + CO2 + Acyl-carrier protein (R04726, EC 2.3.1.179). Catalysed by 3-oxoacyl-[acyl-carrier-protein] synthase II: fabF.
22. 3-Oxotetradecanoyl-[acp] => (3R)-3-Hydroxytetradecanoyl-[acyl-carrier protein]. (3R)-3-Hydroxytetradecanoyl-[acyl-carrier protein] + NADP+ <=> 3-Oxotetradecanoyl-[acp] + NADPH + H+ (R04566, EC 1.1.1.100). Catalysed by 3-oxoacyl-[acyl-carrier protein] reductase: fabG, EI546_04650.
23. (3R)-3-Hydroxytetradecanoyl-[acyl-carrier protein] => trans-Tetradec-2-enoyl-[acp]. (3R)-3-Hydroxytetradecanoyl-[acyl-carrier protein] <=> trans-Tetradec-2-enoyl-[acp] + H2O (R04568, EC 4.2.1.59). Catalysed by UDP-3-O-[3-hydroxymyristoyl] N-acetylglucosamine deacetylase / 3-hydroxyacyl-[acyl-carrier-protein] dehydratase: EI546_02255.
24. trans-Tetradec-2-enoyl-[acp] => Tetradecanoyl-[acp]. Tetradecanoyl-[acp] + NAD+ <=> trans-Tetradec-2-enoyl-[acp] + NADH + H+ (R04966, EC 1.3.1.9). Catalysed by enoyl-[acyl-carrier protein] reductase I: EI546_02405; enoyl-[acyl-carrier protein] reductase II: EI546_00180. Alternatively: Tetradecanoyl-[acp] + NADP+ <=> trans-Tetradec-2-enoyl-[acp] + NADPH + H+ (R04967, EC 1.3.1.10). Catalysed by enoyl-[acyl-carrier protein] reductase I: EI546_02405.
25. Tetradecanoyl-[acp] + Malonyl-[acyl-carrier protein] => 3-Oxohexadecanoyl-[acp]. Tetradecanoyl-[acp] + Malonyl-[acyl-carrier protein] <=> 3-Oxohexadecanoyl-[acp] + CO2 + Acyl-carrier protein (R04968, EC 2.3.1.179). Catalysed by 3-oxoacyl-[acyl-carrier-protein] synthase II: fabF.
26. 3-Oxohexadecanoyl-[acp] => (3R)-3-Hydroxypalmitoyl-[acyl-carrier protein]. (3R)-3-Hydroxypalmitoyl-[acyl-carrier protein] + NADP+ <=> 3-Oxohexadecanoyl-[acp] + NADPH + H+ (R04543, EC 1.1.1.100). Catalysed by 3-oxoacyl-[acyl-carrier protein] reductase: fabG, EI546_04650.
27. (3R)-3-Hydroxypalmitoyl-[acyl-carrier protein] => trans-Hexadec-2-enoyl-[acp]. (3R)-3-Hydroxypalmitoyl-[acyl-carrier protein] <=> trans-Hexadec-2-enoyl-[acp] + H2O (R04544, EC 4.2.1.59). Catalysed by UDP-3-O-[3-hydroxymyristoyl] N-acetylglucosamine deacetylase / 3-hydroxyacyl-[acyl-carrier-protein] dehydratase: EI546_02255.
28. trans-Hexadec-2-enoyl-[acp] => Hexadecanoyl-[acp]. Hexadecanoyl-[acp] + NAD+ <=> trans-Hexadec-2-enoyl-[acp] + NADH + H+ (R04969, EC 1.3.1.9). Catalysed by enoyl-[acyl-carrier protein] reductase I: EI546_02405; enoyl-[acyl-carrier protein] reductase II: EI546_00180. Alternatively: Hexadecanoyl-[acp] + NADP+ <=> trans-Hexadec-2-enoyl-[acp] + NADPH + H+ (R04970, EC 1.3.1.10). Catalysed by enoyl-[acyl-carrier protein] reductase I: EI546_02405.

[Reaction sequence 2 (genes listed for only part of it)]
1. Palmitoyl-CoA => trans-Hexadec-2-enoyl-CoA. Palmitoyl-CoA + FAD <=> trans-Hexadec-2-enoyl-CoA + FADH2 (R01279, EC 1.3.8.7). Catalysed by acyl-CoA dehydrogenase: EI546_01920.
2. trans-Hexadec-2-enoyl-CoA <=> (S)-3-Hydroxyhexadecanoyl-CoA. Reaction R04738. No gene is listed for this step.
3. (S)-3-Hydroxyhexadecanoyl-CoA <=> 3-Oxopalmitoyl-CoA. Reaction R04737. No gene is listed for this step.
4. 3-Oxopalmitoyl-CoA <=> Tetradecanoyl-CoA + Acetyl-CoA. Tetradecanoyl-CoA + Acetyl-CoA <=> CoA + 3-Oxopalmitoyl-CoA (R03991, EC 2.3.1.16). Catalysed by acetyl-CoA acyltransferase: EI546_07235.
5. Tetradecanoyl-CoA => trans-Tetradec-2-enoyl-CoA. Tetradecanoyl-CoA + FAD <=> trans-Tetradec-2-enoyl-CoA + FADH2 (R03990, EC 1.3.8.7). Catalysed by acyl-CoA dehydrogenase: EI546_01920.
6. trans-Tetradec-2-enoyl-CoA <=> (S)-3-Hydroxytetradecanoyl-CoA. Reaction R04740. No gene is listed for this step.
7. (S)-3-Hydroxytetradecanoyl-CoA <=> 3-Oxotetradecanoyl-CoA. Reaction R04739. No gene is listed for this step.
8. 3-Oxotetradecanoyl-CoA <=> Lauroyl-CoA + Acetyl-CoA. Lauroyl-CoA + Acetyl-CoA <=> CoA + 3-Oxotetradecanoyl-CoA (R03858, EC 2.3.1.16). Catalysed by acetyl-CoA acyltransferase: EI546_07235.
9. Lauroyl-CoA => 2-trans-Dodecenoyl-CoA. Lauroyl-CoA + FAD <=> 2-trans-Dodecenoyl-CoA + FADH2 (R03857, EC 1.3.8.7). Catalysed by acyl-CoA dehydrogenase: EI546_01920.
10. 2-trans-Dodecenoyl-CoA <=> (S)-3-Hydroxydodecanoyl-CoA. Reaction R04170. No gene is listed for this step.
11. (S)-3-Hydroxydodecanoyl-CoA <=> 3-Oxododecanoyl-CoA. Reaction R04741. No gene is listed for this step.
12. 3-Oxododecanoyl-CoA <=> Decanoyl-CoA + Acetyl-CoA. Decanoyl-CoA + Acetyl-CoA <=> CoA + 3-Oxododecanoyl-CoA (R04742, EC 2.3.1.16). Catalysed by acetyl-CoA acyltransferase: EI546_07235.
13. Decanoyl-CoA => trans-Dec-2-enoyl-CoA. Decanoyl-CoA + FAD <=> trans-Dec-2-enoyl-CoA + FADH2 (R04754, EC 1.3.8.7). Catalysed by acyl-CoA dehydrogenase: EI546_01920.
14. trans-Dec-2-enoyl-CoA <=> (S)-Hydroxydecanoyl-CoA. Reaction R04744. No gene is listed for this step.
15. (S)-Hydroxydecanoyl-CoA <=> 3-Oxodecanoyl-CoA. Reaction R04743. No gene is listed for this step.
16. 3-Oxodecanoyl-CoA <=> Octanoyl-CoA + Acetyl-CoA. Octanoyl-CoA + Acetyl-CoA <=> CoA + 3-Oxodecanoyl-CoA (R03778, EC 2.3.1.16). Catalysed by acetyl-CoA acyltransferase: EI546_07235.
17. Octanoyl-CoA => trans-Oct-2-enoyl-CoA. Octanoyl-CoA + FAD <=> trans-Oct-2-enoyl-CoA + FADH2 (R03777, EC 1.3.8.7). Catalysed by acyl-CoA dehydrogenase: EI546_01920.
18. trans-Oct-2-enoyl-CoA <=> (S)-3-Hydroxyoctanoyl-CoA. Reaction R04746. No gene is listed for this step.
19. (S)-3-Hydroxyoctanoyl-CoA <=> 3-Oxooctanoyl-CoA. Reaction R04745. No gene is listed for this step.
20. 3-Oxooctanoyl-CoA <=> Hexanoyl-CoA + Acetyl-CoA. Hexanoyl-CoA + Acetyl-CoA <=> CoA + 3-Oxooctanoyl-CoA (R04747, EC 2.3.1.16). Catalysed by acetyl-CoA acyltransferase: EI546_07235.
21. Hexanoyl-CoA => trans-Hex-2-enoyl-CoA. Hexanoyl-CoA + FAD <=> trans-Hex-2-enoyl-CoA + FADH2 (R04751, EC 1.3.8.7). Catalysed by acyl-CoA dehydrogenase: EI546_01920.
22. trans-Hex-2-enoyl-CoA <=> (S)-Hydroxyhexanoyl-CoA. Reaction R04749. No gene is listed for this step.
23. (S)-Hydroxyhexanoyl-CoA <=> 3-Oxohexanoyl-CoA. Reaction R04748. No gene is listed for this step.
24. 3-Oxohexanoyl-CoA <=> Butanoyl-CoA + Acetyl-CoA. Acetyl-CoA + Butanoyl-CoA <=> CoA + 3-Oxohexanoyl-CoA (R01177, EC 2.3.1.16, 2.3.1.9). Catalysed by acetyl-CoA C-acetyltransferase: EI546_07095; acetyl-CoA acyltransferase: EI546_07235.
25. Butanoyl-CoA <=> Crotonoyl-CoA. Butanoyl-CoA + FAD <=> FADH2 + Crotonoyl-CoA (R01175, EC 1.3.8.7). Catalysed by acyl-CoA dehydrogenase: EI546_01920.
26. Crotonoyl-CoA <=> (S)-3-Hydroxybutanoyl-CoA. Reaction R03026. No gene is listed for this step.
27. (S)-3-Hydroxybutanoyl-CoA <=> Acetoacetyl-CoA. Reaction R01975. No gene is listed for this step.
28. Acetoacetyl-CoA <=> Acetyl-CoA. 2 Acetyl-CoA <=> CoA + Acetoacetyl-CoA (R00238, EC 2.3.1.16, 2.3.1.9). Catalysed by acetyl-CoA C-acetyltransferase: EI546_07095; acetyl-CoA acyltransferase: EI546_07235.

[Reaction sequence 3 (genes listed for only part of it)]
1. Acetyl-CoA => Malonyl-CoA. ATP + Acetyl-CoA + HCO3- <=> ADP + Orthophosphate + Malonyl-CoA (R00742, EC 6.4.1.2). Catalysed by acetyl-CoA carboxylase, biotin carboxylase subunit: accC (EI546_11235); acetyl-CoA carboxylase carboxyl transferase subunit alpha: EI546_06760; acetyl-CoA carboxylase carboxyl transferase subunit beta: EI546_14485; acetyl-CoA carboxylase biotin carboxyl carrier protein: accB (EI546_11240).
2. Malonyl-CoA => Malonyl-[acyl-carrier protein]. Reaction R01626. No gene is listed for this step.
3. From the substrate of step 1: Acetyl-CoA => Acetyl-[acyl-carrier protein]. Reaction R01624. No gene is listed for this step.
4. Acetyl-[acyl-carrier protein] + Malonyl-[acyl-carrier protein] => Acetoacetyl-[acp]. Reaction R04355 (fabF), as in step 1 of reaction sequence 1.
  Alternative to steps 3-4: Acetyl-CoA + Malonyl-[acyl-carrier protein] => Acetoacetyl-[acp]. Acetyl-CoA + Malonyl-[acyl-carrier protein] <=> Acetoacetyl-[acp] + CoA + CO2 (R10707, EC 2.3.1.180). Catalysed by 3-oxoacyl-[acyl-carrier-protein] synthase III: EI546_05285, EI546_08315, EI546_10505, EI546_10515, EI546_11245.

[Further reactions]
  Hexadecanoic acid => Palmitoyl-CoA. ATP + Hexadecanoic acid + CoA <=> AMP + Palmitoyl-CoA + Diphosphate (R01280, EC 6.2.1.3). Catalysed by long-chain-fatty-acid---CoA ligase: EI546_07210.
  Hexadecanoyl-[acp] => 3-Oxostearoyl-[acp]. Hexadecanoyl-[acp] + Malonyl-[acyl-carrier protein] <=> 3-Oxostearoyl-[acp] + Acyl-carrier protein + CO2 (R07762, EC 2.3.1.179). Catalysed by 3-oxoacyl-[acyl-carrier-protein] synthase II: fabF.
  3-Oxostearoyl-[acp] => (3R)-3-Hydroxyoctadecanoyl-[acyl-carrier protein]. 3-Oxostearoyl-[acp] + NADPH + H+ <=> (3R)-3-Hydroxyoctadecanoyl-[acyl-carrier protein] + NADP+ (R07763, EC 1.1.1.100). Catalysed by 3-oxoacyl-[acyl-carrier protein] reductase: fabG, EI546_04650.
  (2E)-Octadecenoyl-[acp] => Octadecanoyl-[acyl-carrier protein]. (2E)-Octadecenoyl-[acp] + NADH + H+ <=> Octadecanoyl-[acyl-carrier protein] + NAD+ (R07765, EC 1.3.1.9). Catalysed by enoyl-[acyl-carrier protein] reductase I: EI546_02405; enoyl-[acyl-carrier protein] reductase II: EI546_00180.
  Links Octadecanoyl-[acyl-carrier protein] and Oleoyl-[acyl-carrier protein]. Octadecanoyl-[acyl-carrier protein] + 2 Reduced ferredoxin + Oxygen + 2 H+ <=> Oleoyl-[acyl-carrier protein] + 2 Oxidized ferredoxin + 2 H2O (R03370, EC 1.14.19.2). Catalysed by acyl-[acyl-carrier protein] desaturase: EI546_11545.

This pathway is Fatty acid metabolism - Aequorivita ciconiae.
KEGG pathway aev01212
Class: Pathway map

[Modules complete in this genome]
  beta-Oxidation, acyl-CoA synthesis (M00086)
  Fatty acid biosynthesis, elongation (M00083)
